Folate biosynthesis in Gardnerella vaginalis
Subsystem of 2702.519 (emmamglass/bacterialvaginosis_interactions), a genome-scale metabolic model of Gardnerella vaginalis. It holds 8 reactions and 4 genes.
The model file names no subsystems; reactions are grouped by the subsystem or pathway that their identifiers have in BiGG, VMH, KEGG or MetaCyc, so a group may be only a fragment of its pathway.
The model names genes by KEGG entries, such as gvh:HMPREF9231_1112. These are probably homologs, not this organism's own genes.

- Dihydroneopterin <=> Glycolaldehyde + 6-hydroxymethyl dihydropterin in the cytosol. Dihydroneopterin Aldolase (EC 4.1.2.25), encoded by gvh:HMPREF9231_1112.
- 6-hydroxymethyl dihydropterin + ATP <=> 2-Amino-4-hydroxy-6-hydroxymethyl-7-8-dihydropteridinediphosphate + AMP + 2 H+ in the cytosol. 2-amino-4-hydroxy-6-hydroxymethyldihydropteridine diphosphokinase (EC 2.7.6.3), encoded by gvh:HMPREF9231_1112.
- Chorismate + L-Glutamine <=> ADC + L-Glutamate in the cytosol. Aminodeoxychorismate Synthase (EC 2.6.1.85), encoded by rha:RHA1_ro06665.
- Dihydropteroate + ATP + L-Glutamate => ADP + Phosphate + H+ + Dihydrofolate in the cytosol. 7,8-dihydrofolate synthetase (EC 6.3.2.12, 6.3.2.17), encoded by gvg:HMPREF0421_21186.
- H2O + GTP => Formamidopyrimidine nucleoside triphosphate + H+ in the cytosol. Gtp 8,9-Hydrolase (EC 3.5.4.16), encoded by ful:C4N20_06915.
- H2O + Formamidopyrimidine nucleoside triphosphate <=> 2,5-Diaminopyrimidine nucleoside triphosphate + Formate + H+ in the cytosol. Formamidopyrimidine Nucleoside Triphosphate Amidohydrolase (EC 3.5.4.16), encoded by ful:C4N20_06915.
- 2,5-Diaminopyrimidine nucleoside triphosphate <=> 2,5-Diamino-6-(5'-triphosphoryl-3',4'-trihydroxy-2'-oxopentyl)- amino-4-oxopyrimidine in the cytosol. 2,5-Diaminopyrimidine Nucleoside Triphosphate Mutase (EC 3.5.4.16), encoded by ful:C4N20_06915.
- 2,5-Diamino-6-(5'-triphosphoryl-3',4'-trihydroxy-2'-oxopentyl)- amino-4-oxopyrimidine => 7,8-Dihydroneopterin 3'-triphosphate + H2O in the cytosol. 2-Amino-4-Hydroxy-6-(Erythro-1,2,3-Trihydroxypropyl) Dihydropteridine Triphosphate Hydrolase (EC 3.5.4.16), encoded by ful:C4N20_06915.